SGB_006 (petemeng/metagenomics-best-practices): PWY-8017-2
Organism: an organism or community that the file does not name
16 reactions and 3 genes.

- 2-Oxoglutarate + L-Aspartate <=> Oxaloacetate + L-Glutamate in the cytosol. L-Aspartate:2-oxoglutarate aminotransferase (EC 2.6.1.1), encoded by SGB_006__k141_36432_2 or SGB_006__k141_54292_2. KEGG R00355; MetaNetX MNXR96079.
- 2-Oxoglutarate + L-Tryptophan <=> L-Glutamate + Indolepyruvate in the cytosol. L-Tryptophan:2-oxoglutarate aminotransferase (EC 2.6.1.1, 2.6.1.57, 2.6.1.27), encoded by SGB_006__k141_36432_2 or SGB_006__k141_54292_2. KEGG R00684; MetaNetX MNXR104947.
- 2-Oxoglutarate + L-Phenylalanine <=> L-Glutamate + Phenylpyruvate in the cytosol. L-Phenylalanine:2-oxoglutarate aminotransferase (EC 2.6.1.1), encoded by SGB_006__k141_36432_2 or SGB_006__k141_54292_2. MetaNetX MNXR102631.
- 2-Oxoglutarate + L-Tyrosine <=> L-Glutamate + p-hydroxyphenylpyruvate in the cytosol. L-Tyrosine:2-oxoglutarate aminotransferase (EC 2.6.1.1), encoded by SGB_006__k141_36432_2 or SGB_006__k141_54292_2. KEGG R00734; MetaNetX MNXR105000.
- 2-Oxoglutarate + L-Cysteine <=> L-Glutamate + Mercaptopyruvate in the cytosol. L-Cysteine:2-oxoglutarate aminotransferase (EC 2.6.1.1), encoded by SGB_006__k141_36432_2 or SGB_006__k141_54292_2. KEGG R00895, R00896; MetaNetX MNXR96990.
- 2-Oxoglutarate + L-Cysteate <=> L-Glutamate + 3-Sulfopyruvate in the cytosol. L-Cysteate:2-oxoglutarate aminotransferase (EC 2.6.1.1), encoded by SGB_006__k141_36432_2 or SGB_006__k141_54292_2. KEGG R02433; MetaNetX MNXR95161.
- 2-Oxoglutarate + 3-Sulfinoalanine <=> L-Glutamate + 3-Sulfinopyruvate in the cytosol. 3-Sulfino-L-alanine:2-oxoglutarate aminotransferase (EC 2.6.1.1), encoded by SGB_006__k141_36432_2 or SGB_006__k141_54292_2. KEGG R02619; MetaNetX MNXR107620.
- 2-Oxoglutarate + 5-Hydroxy-L-tryptophan <=> L-Glutamate + 5-Hydroxyindolepyruvate in the cytosol. 5-Hydroxy-L-tryptophan:2-oxoglutarate aminotransferase (EC 2.6.1.1, 2.6.1.57, 2.6.1.27), encoded by SGB_006__k141_36432_2 or SGB_006__k141_54292_2. MetaNetX MNXR107675.
- 2-Oxoglutarate + (2S,4R)-2-amino-4-hydroxypentanedioate <=> L-Glutamate + (2R)-2-hydroxy-4-oxopentanedioate in the cytosol. L-erythro-4-Hydroxyglutamate:2-oxoglutarate aminotransferase (EC 2.6.1.1), encoded by SGB_006__k141_36432_2 or SGB_006__k141_54292_2.
- NAD + HPL <=> H+ + NADH + p-hydroxyphenylpyruvate in the cytosol. 4-hydroxyphenyllactate:NAD+ oxidoreductase (EC 1.1.1.110), encoded by SGB_006__k141_19500_2. KEGG R03336; MetaNetX MNXR94842.
- NAD + (R)-3-(4-Hydroxyphenyl)lactate <=> H+ + NADH + p-hydroxyphenylpyruvate in the cytosol. (R)-3-(4-hydroxyphenyl)lactate:NAD+ 2-oxidoreductase (EC 1.1.1.110), encoded by SGB_006__k141_19500_2. KEGG R03337; MetaNetX MNXR108103.
- NADP + HPL <=> H+ + NADPH + p-hydroxyphenylpyruvate in the cytosol. 4-Hydroxyphenyllactate:NADP+ oxidoreductase (EC 1.1.1.110), encoded by SGB_006__k141_19500_2. KEGG R03338; MetaNetX MNXR108104.
- NADP + (R)-3-(4-Hydroxyphenyl)lactate <=> H+ + NADPH + p-hydroxyphenylpyruvate in the cytosol. (R)-3-(4-hydroxyphenyl)lactate:NADP+ 2-oxidoreductase (EC 1.1.1.110), encoded by SGB_006__k141_19500_2. KEGG R03339; MetaNetX MNXR108105.
- NAD + PLCT <=> H+ + NADH + Phenylpyruvate in the cytosol. Phenyllactate:NAD+ oxidoreductase (EC 1.1.1.110), encoded by SGB_006__k141_19500_2. MetaNetX MNXR106955.
- NADP + PLCT <=> H+ + NADPH + Phenylpyruvate in the cytosol. Phenyllactate:NADP+ oxidoreductase (EC 1.1.1.110), encoded by SGB_006__k141_19500_2. MetaNetX MNXR106956.
- NAD + Indolelactate <=> H+ + NADH + Indolepyruvate in the cytosol. Indolelactate:NAD+ oxidoreductase (EC 1.1.1.110), encoded by SGB_006__k141_19500_2. KEGG R01971; MetaNetX MNXR107253.

Genes: SGB_006__k141_36432_2, SGB_006__k141_54292_2, SGB_006__k141_19500_2